Thiamine metabolism in Latilactobacillus curvatus
Subsystem of Latilactobacillus_curvatus_ELA204096__testmultiplegenomes.RAST.fbamodel (TheMEMOLab/SalmonMicrobialGenomeAtlas_SMGA), a genome-scale metabolic model of Latilactobacillus curvatus. It holds 5 reactions and 5 genes.
The model file names no subsystems; reactions are grouped by the subsystem or pathway that their identifiers have in BiGG, VMH, KEGG or MetaCyc, so a group may be only a fragment of its pathway.

1. ATP:4-amino-5-hydroxymethyl-2-methylpyrimidine 5-phosphotransferase (rxn02484_c0), EC 2.7.1.49
   ATP + Toxopyrimidine => ADP + H+ + 4-Amino-5-phosphomethyl-2-methylpyrimidine  (cytosol_0)
   Genes: (Latilactobacillus_curvatus_ELA204096__testmultiplegenomes.RAST.CDS.246 or Latilactobacillus_curvatus_ELA204096__testmultiplegenomes.RAST.CDS.182 or Latilactobacillus_curvatus_ELA204096__testmultiplegenomes.RAST.CDS.1013) or Latilactobacillus_curvatus_ELA204096__testmultiplegenomes.RAST.CDS.246

2. ATP:4-amino-2-methyl-5-phosphomethylpyrimidine phosphotransferase (rxn03108_c0), EC 2.7.4.7
   ATP + H+ + 4-Amino-5-phosphomethyl-2-methylpyrimidine => ADP + 4-Amino-2-methyl-5-diphosphomethylpyrimidine  (cytosol_0)
   Genes: Latilactobacillus_curvatus_ELA204096__testmultiplegenomes.RAST.CDS.246 or Latilactobacillus_curvatus_ELA204096__testmultiplegenomes.RAST.CDS.182 or Latilactobacillus_curvatus_ELA204096__testmultiplegenomes.RAST.CDS.1013

3. 2 methyl 4 amino 5 hydroxymethylpyrimidine diphosphate 4 methyl 5 2 phosphoethyl thiazole 2 methyl 4 aminopyridine 5 methenyltransferase (rxn02305_c0), EC 2.5.1.3
   4-Methyl-5--2-phosphoethyl-thiazole + 4-Amino-2-methyl-5-diphosphomethylpyrimidine => PPi + Thiamine phosphate  (cytosol_0)
   Genes: Latilactobacillus_curvatus_ELA204096__testmultiplegenomes.RAST.CDS.1011

4. thiamine phosphate diphosphorylase (rxn23042_c0), EC 2.5.1.3
   2 H+ + 4-Amino-2-methyl-5-diphosphomethylpyrimidine + 2-(2-Carboxy-4-methylthiazol-5-yl)ethyl phosphate => CO2 + PPi + Thiamine phosphate  (cytosol_0)
   Genes: Latilactobacillus_curvatus_ELA204096__testmultiplegenomes.RAST.CDS.1011

5. ATP thiamine diphosphotransferase (rxn00440_c0), EC 2.7.6.2
   ATP + Thiamin => AMP + TPP + H+  (cytosol_0)
   Genes: Latilactobacillus_curvatus_ELA204096__testmultiplegenomes.RAST.CDS.1505

Genes: Latilactobacillus_curvatus_ELA204096__testmultiplegenomes.RAST.CDS.1011, Latilactobacillus_curvatus_ELA204096__testmultiplegenomes.RAST.CDS.246, Latilactobacillus_curvatus_ELA204096__testmultiplegenomes.RAST.CDS.182, Latilactobacillus_curvatus_ELA204096__testmultiplegenomes.RAST.CDS.1013, Latilactobacillus_curvatus_ELA204096__testmultiplegenomes.RAST.CDS.1505